One subsystem of Arnold2014_fum2_Cold_Loopless_tpt2 (HAHerrmann/FluxSamplingCol0Fum2), a genome-scale metabolic model of Arabidopsis thaliana: 6 reactions and 13 genes.

reaction | equation | compartment | EC | gene rule | PMID
CTH synthase | O-Phosphohomoserine + Cysteine -> Orthophosphate + Cystathionine | chloroplast | 2.5.1.48 | MTO1 | - Closed in the default model.
CTH beta-lyase | H2O, water + Cystathionine -> Pyruvate + Ammonia + Homocysteine | chloroplast | 4.4.1.8 | 4*(CBL) | - Closed in the default model.
Met synthase | 5-Methyltetrahydrofolate + Homocysteine -> 5,6,7,8-Tetrahydrofolate + Methionine | cytosol | 2.1.1.14 | MS3 or ATMS1 or MS2 | -
Met adenosyltransferase | Methionine + H2O, water + ATP -> H+, proton + Adenosylmethionine + Diphosphate, Pyrophosphate + Orthophosphate | cytosol | 2.5.1.6 | SAM1 or MAT3 | - Closed in the default model.
H-Cys S-Met-transf. | Homocysteine + Adenosylmethionine -> Methionine + Adenosylhomocysteine | cytosol | 2.1.1.10 | HMT-1 or HMT2 or HMT3 | -
aH-Cysase | H2O, water + Adenosylhomocysteine <-> Adenosine + Homocysteine | cytosol | 3.3.1.1 | SAHH2 or HOG1 | -

Subsystem: methionine synthesis